A KEGG organism pathway
Organism: Paracoccus sanguinis (Prokaryotes > Bacteria > Alphaproteobacteria > Paracoccus) (part 5 of 8)
Projected from a reference pathway through KEGG orthologs, so not all of it need apply to this organism.

[Reaction sequence 68 (genes listed for only part of it)]
5. 2-Polyprenyl-6-hydroxyphenol <=> 2-Polyprenyl-6-methoxyphenol. 2-Polyprenyl-6-hydroxyphenol + S-Adenosyl-L-methionine <=> 2-Polyprenyl-6-methoxyphenol + S-Adenosyl-L-homocysteine (R08769, EC 2.1.1.222). Catalysed by 2-polyprenyl-6-hydroxyphenyl methylase / 3-demethylubiquinone-9 3-methyltransferase: ubiG (HGN31_10290).
6. 2-Polyprenyl-6-methoxyphenol <=> 2-Methoxy-6-all-trans-polyprenyl-1,4-benzoquinol. 2-Polyprenyl-6-methoxyphenol + Oxygen <=> 2-Methoxy-6-all-trans-polyprenyl-1,4-benzoquinol + H2O (R12658, EC 1.14.13.-). Catalysed by 2-octaprenyl-6-methoxyphenol hydroxylase: HGN31_10080, HGN31_12285.
7. 2-Methoxy-6-all-trans-polyprenyl-1,4-benzoquinol <=> 5-Methoxy-2-methyl-3-(all-trans-polyprenyl)benzene-1,4-diol. S-Adenosyl-L-methionine + 2-Methoxy-6-all-trans-polyprenyl-1,4-benzoquinol <=> S-Adenosyl-L-homocysteine + 5-Methoxy-2-methyl-3-(all-trans-polyprenyl)benzene-1,4-diol (R09737, EC 2.1.1.201). Catalysed by demethylmenaquinone methyltransferase / 2-methoxy-6-polyprenyl-1,4-benzoquinol methylase: ubiE (HGN31_12575).
8. 5-Methoxy-2-methyl-3-(all-trans-polyprenyl)benzene-1,4-diol <=> 3-Demethylubiquinol. Reaction R12067. No gene is listed for this step.
9. 3-Demethylubiquinol <=> Ubiquinol. S-Adenosyl-L-methionine + 3-Demethylubiquinol <=> S-Adenosyl-L-homocysteine + Ubiquinol (R12657, EC 2.1.1.64). Catalysed by 2-polyprenyl-6-hydroxyphenyl methylase / 3-demethylubiquinone-9 3-methyltransferase: ubiG.

[Reaction sequence 69 (genes listed for only part of it)]
1. D-Erythrose 4-phosphate <=> 4-Phospho-D-erythronate. Reaction R01825. No gene is listed for this step.
2. 4-Phospho-D-erythronate <=> 2-Oxo-3-hydroxy-4-phosphobutanoate. Reaction R04210. No gene is listed for this step.
3. 2-Oxo-3-hydroxy-4-phosphobutanoate <=> O-Phospho-4-hydroxy-L-threonine. O-Phospho-4-hydroxy-L-threonine + 2-Oxoglutarate <=> 2-Oxo-3-hydroxy-4-phosphobutanoate + L-Glutamate (R05085, EC 2.6.1.52). Catalysed by phosphoserine aminotransferase: HGN31_11145.
4. O-Phospho-4-hydroxy-L-threonine <=> 2-Amino-3-oxo-4-phosphonooxybutyrate. O-Phospho-4-hydroxy-L-threonine + NAD+ <=> 2-Amino-3-oxo-4-phosphonooxybutyrate + NADH + H+ (R05681, EC 1.1.1.262). Catalysed by 4-hydroxythreonine-4-phosphate dehydrogenase: pdxA (HGN31_11860).
5. 2-Amino-3-oxo-4-phosphonooxybutyrate <=> 3-Amino-2-oxopropyl phosphate. 2-Amino-3-oxo-4-phosphonooxybutyrate <=> 3-Amino-2-oxopropyl phosphate + CO2 (R07406, EC 1.1.1.262). Catalysed by 4-hydroxythreonine-4-phosphate dehydrogenase: pdxA.
6. 3-Amino-2-oxopropyl phosphate <=> Pyridoxine phosphate. 3-Amino-2-oxopropyl phosphate + 1-Deoxy-D-xylulose 5-phosphate <=> Pyridoxine phosphate + Orthophosphate + 2 H2O (R05838, EC 2.6.99.2). Catalysed by pyridoxine 5-phosphate synthase: HGN31_09130.
7. Pyridoxine phosphate <=> Pyridoxal phosphate. Pyridoxine phosphate + Oxygen <=> Hydrogen peroxide + Pyridoxal phosphate (R00278, EC 1.4.3.5). Catalysed by pyridoxamine 5'-phosphate oxidase: pdxH (HGN31_13775).

[Reaction sequence 70]
1. Nitrate <=> Nitrite. Reaction R00798 (HGN31_13430), as in step 1 of reaction sequence 35.
2. Nitrite <=> Nitric oxide. Nitric oxide + H2O + Ferricytochrome c <=> Nitrite + Ferrocytochrome c + H+ (R00783, EC 1.7.2.1). Catalysed by nitrite reductase (NO-forming) / hydroxylamine reductase: HGN31_08505. Alternatively: Nitric oxide + H2O + Oxidized azurin <=> Nitrite + Reduced azurin + H+ (R00785, EC 1.7.2.1). Catalysed by nitrite reductase (NO-forming) / hydroxylamine reductase: HGN31_08505.
3. Nitric oxide <=> Nitrous oxide. 2 Nitric oxide + 2 Ferrocytochrome c + 2 H+ <=> Nitrous oxide + 2 Ferricytochrome c + H2O (R00294, EC 1.7.2.5). Catalysed by nitric oxide reductase subunit C: HGN31_08530; nitric oxide reductase subunit B: HGN31_08535.
4. Nitrous oxide <=> Nitrogen. Nitrogen + 2 Ferricytochrome c + H2O <=> Nitrous oxide + 2 Ferrocytochrome c + 2 H+ (R02804, EC 1.7.2.4). Catalysed by nitrous-oxide reductase: nosZ (HGN31_11510).

[Reaction sequence 71 (genes listed for only part of it)]
1. L-Glutamate <=> 4-Aminobutanoate. Reaction R00261. No gene is listed for this step.
2. 4-Aminobutanoate <=> Succinate semialdehyde. 4-Aminobutanoate + 2-Oxoglutarate <=> Succinate semialdehyde + L-Glutamate (R01648, EC 2.6.1.19). Catalysed by 4-aminobutyrate aminotransferase: HGN31_07195. Alternatively: 4-Aminobutanoate + Pyruvate <=> Succinate semialdehyde + L-Alanine (R10178, EC 2.6.1.96). Catalysed by 4-aminobutyrate---pyruvate transaminase: HGN31_01200.
3. Succinate semialdehyde <=> Succinate. Succinate semialdehyde + NAD+ + H2O <=> Succinate + NADH + H+ (R00713, EC 1.2.1.16). Catalysed by succinate-semialdehyde dehydrogenase / glutarate-semialdehyde dehydrogenase: HGN31_08760. Alternatively: Succinate semialdehyde + NADP+ + H2O <=> Succinate + NADPH + H+ (R00714, EC 1.2.1.16, 1.2.1.79). Catalysed by succinate-semialdehyde dehydrogenase / glutarate-semialdehyde dehydrogenase: HGN31_08760.

[Reaction sequence 72 (genes listed for only part of it)]
1. D-Glucuronate <=> D-Fructuronate. Reaction R01482. No gene is listed for this step.
2. D-Fructuronate <=> D-Mannonate. D-Mannonate + NAD+ <=> D-Fructuronate + NADH + H+ (R02454, EC 1.1.1.57). Catalysed by fructuronate reductase: HGN31_08080.
3. D-Mannonate <=> 2-Dehydro-3-deoxy-D-gluconate. D-Mannonate <=> 2-Dehydro-3-deoxy-D-gluconate + H2O (R05606, EC 4.2.1.8). Catalysed by mannonate dehydratase: uxuA (HGN31_06170).
4. 2-Dehydro-3-deoxy-D-gluconate <=> 2-Dehydro-3-deoxy-6-phospho-D-gluconate. ATP + 2-Dehydro-3-deoxy-D-gluconate <=> ADP + 2-Dehydro-3-deoxy-6-phospho-D-gluconate (R01541, EC 2.7.1.45). Catalysed by 2-dehydro-3-deoxygluconokinase: HGN31_09595.
5. 2-Dehydro-3-deoxy-6-phospho-D-gluconate <=> Pyruvate + D-Glyceraldehyde 3-phosphate. Reaction R05605 (eda), as in step 4 of reaction sequence 24.

[Reaction sequence 73 (genes listed for only part of it)]
1. L-Histidine <=> Urocanate. L-Histidine <=> Urocanate + Ammonia (R01168, EC 4.3.1.3). Catalysed by histidine ammonia-lyase: hutH (HGN31_13655).
2. Urocanate <=> 4-Imidazolone-5-propanoate. 4-Imidazolone-5-propanoate <=> Urocanate + H2O (R02914, EC 4.2.1.49). Catalysed by urocanate hydratase: HGN31_13640.
3. 4-Imidazolone-5-propanoate <=> N-Formimino-L-glutamate. 4-Imidazolone-5-propanoate + H2O <=> N-Formimino-L-glutamate (R02288, EC 3.5.2.7). Catalysed by imidazolonepropionase: HGN31_13660.
4. N-Formimino-L-glutamate <=> N-Formyl-L-glutamate. N-Formimino-L-glutamate + H2O <=> N-Formyl-L-glutamate + Ammonia (R02286, EC 3.5.3.13). Catalysed by formimidoylglutamate deiminase: HGN31_13665.
5. N-Formyl-L-glutamate <=> L-Glutamate. Reaction R00525. No gene is listed for this step.

[Reaction sequence 74 (genes listed for only part of it)]
1. D-Galactonate <=> 2-Dehydro-3-deoxy-D-galactonate. Reaction R03033. No gene is listed for this step.
2. 2-Dehydro-3-deoxy-D-galactonate <=> 2-Dehydro-3-deoxy-6-phospho-D-galactonate. ATP + 2-Dehydro-3-deoxy-D-galactonate <=> ADP + 2-Dehydro-3-deoxy-6-phospho-D-galactonate (R03387, EC 2.7.1.58). Catalysed by 2-dehydro-3-deoxygalactonokinase: HGN31_05900.
3. 2-Dehydro-3-deoxy-6-phospho-D-galactonate <=> D-Glyceraldehyde 3-phosphate. 2-Dehydro-3-deoxy-6-phospho-D-galactonate <=> Pyruvate + D-Glyceraldehyde 3-phosphate (R01064, EC 4.1.2.21). Catalysed by 2-dehydro-3-deoxyphosphogalactonate aldolase: HGN31_05905.
4. D-Glyceraldehyde 3-phosphate <=> 3-Phospho-D-glyceroyl phosphate. Reaction R01061 (gap), as in step 5 of reaction sequence 9.
5. 3-Phospho-D-glyceroyl phosphate <=> 3-Phospho-D-glycerate. Reaction R01512 (HGN31_14405), as in step 4 of reaction sequence 9.

[Reaction sequence 75 (genes listed for only part of it)]
1. Betaine <=> N,N-Dimethylglycine. Reaction R13016. No gene is listed for this step.
2. N,N-Dimethylglycine <=> Sarcosine. Reaction R01564 or R01565 or R13028. No gene is listed for this step.
3. Sarcosine <=> Glycine. Sarcosine + H2O + Oxygen <=> Glycine + Formaldehyde + Hydrogen peroxide (R00610, EC 1.5.3.1). Catalysed by sarcosine oxidase, subunit alpha: HGN31_11075; sarcosine oxidase, subunit beta: HGN31_11050; sarcosine oxidase, subunit delta: HGN31_11065; sarcosine oxidase, subunit gamma: HGN31_11080. Alternatively: Sarcosine + Tetrahydrofolate + Oxygen <=> Glycine + 5,10-Methylenetetrahydrofolate + Hydrogen peroxide (R12967, EC 1.5.3.24). Catalysed by sarcosine oxidase, subunit alpha: HGN31_11075; sarcosine oxidase, subunit beta: HGN31_11050; sarcosine oxidase, subunit delta: HGN31_11065; sarcosine oxidase, subunit gamma: HGN31_11080.
4. Glycine <=> L-Serine. Reaction R00945 (HGN31_04285), as in step 1 of reaction sequence 23.
5. L-Serine <=> Pyruvate. L-Serine <=> Pyruvate + Ammonia (R00220, EC 4.3.1.17, 4.3.1.19). Catalysed by L-serine dehydratase: HGN31_04415; threonine dehydratase: ilvA (HGN31_05235).

[Reaction sequence 76]
1. Chorismate <=> Prephenate (R01715, EC 5.4.99.5). Catalysed by chorismate mutase: HGN31_12065.
2. Prephenate <=> Phenylpyruvate. Prephenate <=> Phenylpyruvate + H2O + CO2 (R01373, EC 4.2.1.51). Catalysed by prephenate dehydratase: HGN31_00160.
3. Phenylpyruvate <=> L-Phenylalanine. L-Phenylalanine + 2-Oxoglutarate <=> Phenylpyruvate + L-Glutamate (R00694, EC 2.6.1.1, 2.6.1.9). Catalysed by aspartate aminotransferase: HGN31_10170; aspartate aminotransferase: HGN31_08810; histidinol-phosphate aminotransferase: HGN31_08840, HGN31_13355.

[Reaction sequence 77 (genes listed for only part of it)]
1. L-Methionine <=> S-Adenosyl-L-methionine. Orthophosphate + Diphosphate + S-Adenosyl-L-methionine <=> ATP + L-Methionine + H2O (R00177, EC 2.5.1.6). Catalysed by S-adenosylmethionine synthetase: HGN31_00640.
2. S-Adenosyl-L-methionine <=> S-Adenosyl-L-homocysteine. S-Adenosyl-L-methionine + DNA cytosine <=> S-Adenosyl-L-homocysteine + 5-Methylcytosine in DNA (R04858, EC 2.1.1.37). Catalysed by DNA (cytosine-5)-methyltransferase 1: HGN31_01810.
3. S-Adenosyl-L-homocysteine <=> L-Homocysteine. S-Adenosyl-L-homocysteine + H2O <=> Adenosine + L-Homocysteine (R00192, EC 3.13.2.1). Catalysed by adenosylhomocysteinase: HGN31_06290.
4. L-Serine + L-Homocysteine <=> L-Cystathionine. Reaction R01290. No gene is listed for this step.

[Reaction sequence 78 (genes listed for only part of it)]
1. Putrescine <=> gamma-L-Glutamylputrescine. Reaction R07414. No gene is listed for this step.
2. gamma-L-Glutamylputrescine <=> gamma-Glutamyl-gamma-aminobutyraldehyde. gamma-L-Glutamylputrescine + H2O + Oxygen <=> gamma-Glutamyl-gamma-aminobutyraldehyde + Ammonia + Hydrogen peroxide (R07415, EC 1.4.3.-). Catalysed by gamma-glutamylputrescine oxidase: HGN31_01990.
3. gamma-Glutamyl-gamma-aminobutyraldehyde <=> 4-(L-gamma-Glutamylamino)butanoate. gamma-Glutamyl-gamma-aminobutyraldehyde + NAD+ + H2O <=> 4-(L-gamma-Glutamylamino)butanoate + NADH + H+ (R07417, EC 1.2.1.99). Catalysed by 4-(gamma-glutamylamino)butanal dehydrogenase: HGN31_06065. Alternatively: gamma-Glutamyl-gamma-aminobutyraldehyde + NADP+ + H2O <=> 4-(L-gamma-Glutamylamino)butanoate + NADPH + H+ (R07418, EC 1.2.1.99). Catalysed by 4-(gamma-glutamylamino)butanal dehydrogenase: HGN31_06065.
4. 4-(L-gamma-Glutamylamino)butanoate <=> 4-Aminobutanoate. Reaction R07419. No gene is listed for this step.

[Reaction sequence 79 (genes listed for only part of it)]
1. D-Ribulose 5-phosphate <=> D-Arabinose 5-phosphate. D-Arabinose 5-phosphate <=> D-Ribulose 5-phosphate (R01530, EC 5.3.1.13). Catalysed by arabinose-5-phosphate isomerase: HGN31_09675.
2. D-Arabinose 5-phosphate <=> 3-Deoxy-D-manno-octulosonate 8-phosphate. 3-Deoxy-D-manno-octulosonate 8-phosphate + Orthophosphate <=> Phosphoenolpyruvate + D-Arabinose 5-phosphate + H2O (R03254, EC 2.5.1.55). Catalysed by 2-dehydro-3-deoxyphosphooctonate aldolase (KDO 8-P synthase): kdsA (HGN31_02400).
3. 3-Deoxy-D-manno-octulosonate 8-phosphate <=> 3-Deoxy-D-manno-octulosonate. Reaction R03350. No gene is listed for this step.
4. 3-Deoxy-D-manno-octulosonate <=> CMP-3-deoxy-D-manno-octulosonate. CTP + 3-Deoxy-D-manno-octulosonate <=> Diphosphate + CMP-3-deoxy-D-manno-octulosonate (R03351, EC 2.7.7.38). Catalysed by 3-deoxy-manno-octulosonate cytidylyltransferase (CMP-KDO synthetase): HGN31_04790.

[Reaction sequence 80 (genes listed for only part of it)]
1. L-Valine <=> 3-Methyl-2-oxobutanoic acid. Reaction R01214 (HGN31_05275), as in step 5 of reaction sequence 5.
2. 3-Methyl-2-oxobutanoic acid <=> 2-Dehydropantoate. 5,10-Methylenetetrahydrofolate + 3-Methyl-2-oxobutanoic acid + H2O <=> Tetrahydrofolate + 2-Dehydropantoate (R01226, EC 2.1.2.11). Catalysed by 3-methyl-2-oxobutanoate hydroxymethyltransferase: panB (HGN31_09040).
3. 2-Dehydropantoate <=> (R)-Pantoate. Reaction R02472. No gene is listed for this step.
4. New starting compound: L-Aspartate <=> beta-Alanine. Reaction R00489. No gene is listed for this step.
5. (R)-Pantoate + beta-Alanine <=> Pantothenate. ATP + (R)-Pantoate + beta-Alanine <=> AMP + Diphosphate + Pantothenate (R02473, EC 6.3.2.1). Catalysed by pantoate--beta-alanine ligase: HGN31_09045.

[Reaction sequence 81 (genes listed for only part of it)]
1. Pyruvate <=> (R)-2-Methylmalate. Reaction R07399. No gene is listed for this step.
2. (R)-2-Methylmalate <=> 2-Methylmaleate. (R)-2-Methylmalate <=> 2-Methylmaleate + H2O (R03896, EC 4.2.1.35). Catalysed by 3-isopropylmalate/(R)-2-methylmalate dehydratase large subunit: leuC; 3-isopropylmalate/(R)-2-methylmalate dehydratase small subunit: leuD.
3. 2-Methylmaleate <=> D-erythro-3-Methylmalate. 2-Methylmaleate + H2O <=> D-erythro-3-Methylmalate (R03898, EC 4.2.1.35). Catalysed by 3-isopropylmalate/(R)-2-methylmalate dehydratase large subunit: leuC; 3-isopropylmalate/(R)-2-methylmalate dehydratase small subunit: leuD.
4. D-erythro-3-Methylmalate <=> 2-Oxobutanoate. 2-Oxobutanoate + CO2 + NADH + H+ <=> D-erythro-3-Methylmalate + NAD+ (R00994, EC 1.1.1.85). Catalysed by 3-isopropylmalate dehydrogenase: leuB.

[Reaction sequence 82 (genes listed for only part of it)]
1. Hydroxyproline <=> cis-4-Hydroxy-D-proline (R03296, EC 5.1.1.8). Catalysed by 4-hydroxyproline epimerase: HGN31_03535.
2. cis-4-Hydroxy-D-proline <=> 1-Pyrroline-4-hydroxy-2-carboxylate. Reaction R11428. No gene is listed for this step.
3. 1-Pyrroline-4-hydroxy-2-carboxylate <=> 2,5-Dioxopentanoate. 1-Pyrroline-4-hydroxy-2-carboxylate + H2O <=> 2,5-Dioxopentanoate + Ammonia (R02280, EC 3.5.4.22). Catalysed by 1-pyrroline-4-hydroxy-2-carboxylate deaminase: HGN31_03565.
4. 2,5-Dioxopentanoate <=> 2-Oxoglutarate. 2,5-Dioxopentanoate + NADP+ + H2O <=> 2-Oxoglutarate + NADPH + H+ (R00264, EC 1.2.1.26, 1.2.1.3). Catalysed by aldehyde dehydrogenase (NAD+): HGN31_08625, HGN31_09550, HGN31_11150; 2,5-dioxopentanoate dehydrogenase: HGN31_08375.

[Reaction sequence 83 (genes listed for only part of it)]
1. 5-(2-Hydroxyethyl)-4-methylthiazole <=> 4-Methyl-5-(2-phosphooxyethyl)thiazole. Reaction R04448. No gene is listed for this step.
2. New starting compound: 4-Amino-5-hydroxymethyl-2-methylpyrimidine <=> 4-Amino-2-methyl-5-(phosphooxymethyl)pyrimidine. ATP + 4-Amino-5-hydroxymethyl-2-methylpyrimidine <=> ADP + 4-Amino-2-methyl-5-(phosphooxymethyl)pyrimidine (R03471, EC 2.7.1.49). Catalysed by hydroxymethylpyrimidine/phosphomethylpyrimidine kinase: thiD (HGN31_12930).
3. 4-Amino-2-methyl-5-(phosphooxymethyl)pyrimidine <=> 4-Amino-5-hydroxymethyl-2-methylpyrimidine diphosphate. ATP + 4-Amino-2-methyl-5-(phosphooxymethyl)pyrimidine <=> ADP + 4-Amino-5-hydroxymethyl-2-methylpyrimidine diphosphate (R04509, EC 2.7.4.7). Catalysed by hydroxymethylpyrimidine/phosphomethylpyrimidine kinase: thiD.
4. 4-Amino-5-hydroxymethyl-2-methylpyrimidine diphosphate + 4-Methyl-5-(2-phosphooxyethyl)thiazole <=> Thiamin monophosphate. 4-Amino-5-hydroxymethyl-2-methylpyrimidine diphosphate + 4-Methyl-5-(2-phosphooxyethyl)thiazole <=> Diphosphate + Thiamin monophosphate (R03223, EC 2.5.1.3). Catalysed by thiamine-phosphate pyrophosphorylase: HGN31_12910, HGN31_15035.

[Reaction sequence 84 (genes listed for only part of it)]
1. S,S-Dimethyl-beta-propiothetin <=> 3-(Methylthio)propanoate. Reaction R10333. No gene is listed for this step.
2. 3-(Methylthio)propanoate <=> 3-(Methylthio)propanoyl-CoA. ATP + 3-(Methylthio)propanoate + CoA <=> AMP + Diphosphate + 3-(Methylthio)propanoyl-CoA (R10820, EC 6.2.1.44). Catalysed by 3-(methylthio)propionyl---CoA ligase: HGN31_09565.
3. 3-(Methylthio)propanoyl-CoA <=> 3-(Methylthio)acryloyl-CoA. 3-(Methylthio)propanoyl-CoA + Acceptor <=> 3-(Methylthio)acryloyl-CoA + Reduced acceptor (R11130, EC 1.3.99.41). Catalysed by 3-(methylsulfanyl)propanoyl-CoA dehydrogenase: HGN31_03965, HGN31_09190.
4. 3-(Methylthio)acryloyl-CoA <=> Methanethiol + Acetaldehyde. 3-(Methylthio)acryloyl-CoA + 2 H2O <=> Acetaldehyde + Methanethiol + CoA + CO2 (R10936, EC 4.2.1.155). Catalysed by (methylthio)acryloyl-CoA hydratase: HGN31_07185.

[Reaction sequence 85 (genes listed for only part of it)]
1. Dimethylallyl diphosphate + Isopentenyl diphosphate <=> Geranyl diphosphate. Dimethylallyl diphosphate + Isopentenyl diphosphate <=> Diphosphate + Geranyl diphosphate (R01658, EC 2.5.1.1). Catalysed by farnesyl diphosphate synthase: HGN31_07035.
2. Geranyl diphosphate + Isopentenyl diphosphate <=> trans,trans-Farnesyl diphosphate. Geranyl diphosphate + Isopentenyl diphosphate <=> Diphosphate + trans,trans-Farnesyl diphosphate (R02003, EC 2.5.1.10). Catalysed by farnesyl diphosphate synthase: HGN31_07035.
3. trans,trans-Farnesyl diphosphate + Isopentenyl diphosphate <=> Geranylgeranyl diphosphate. Reaction R02061. No gene is listed for this step.

[Reaction sequence 86 (genes listed for only part of it)]
1. alpha-D-Glucose <=> alpha-D-Glucose 6-phosphate. Reaction R01786 or R02189. No gene is listed for this step.
2. alpha-D-Glucose 6-phosphate <=> D-Glucose 1-phosphate. D-Glucose 1-phosphate <=> alpha-D-Glucose 6-phosphate (R00959, EC 5.4.2.2). Catalysed by phosphoglucomutase: HGN31_06200.
3. D-Glucose 1-phosphate <=> UDP-glucose. UTP + D-Glucose 1-phosphate <=> Diphosphate + UDP-glucose (R00289, EC 2.7.7.9). Catalysed by UTP--glucose-1-phosphate uridylyltransferase: HGN31_04785.

[Reaction sequence 87 (genes listed for only part of it)]
1. Phosphatidate <=> CDP-diacylglycerol. Reaction R01799. No gene is listed for this step.
2. CDP-diacylglycerol <=> Phosphatidylserine. CDP-diacylglycerol + L-Serine <=> CMP + Phosphatidylserine (R01800, EC 2.7.8.8). Catalysed by CDP-diacylglycerol---serine O-phosphatidyltransferase: HGN31_02525.
3. Phosphatidylserine <=> Phosphatidylethanolamine. Phosphatidylserine <=> Phosphatidylethanolamine + CO2 (R02055, EC 4.1.1.65). Catalysed by phosphatidylserine decarboxylase: HGN31_02520.

[Reaction sequence 88 (genes listed for only part of it)]
1. UDP-N-acetyl-alpha-D-glucosamine <=> UDP-N-acetyl-2-amino-2-deoxy-D-glucuronate. UDP-N-acetyl-alpha-D-glucosamine + 2 NAD+ + H2O <=> UDP-N-acetyl-2-amino-2-deoxy-D-glucuronate + 2 NADH + 2 H+ (R00421, EC 1.1.1.136). Catalysed by UDP-N-acetyl-D-glucosamine/UDP-N-acetyl-D-galactosamine dehydrogenase: HGN31_15685.
2. UDP-N-acetyl-2-amino-2-deoxy-D-glucuronate <=> UDP-N-acetyl-D-galactosaminuronic acid. Reaction R08706. No gene is listed for this step.
3. From the substrate of step 1: UDP-N-acetyl-alpha-D-glucosamine <=> UDP-N-acetyl-D-galactosamine. Reaction R00418. No gene is listed for this step.
4. UDP-N-acetyl-D-galactosamine <=> UDP-N-acetyl-D-galactosaminuronic acid. UDP-N-acetyl-D-galactosamine + 2 NAD+ + H2O <=> UDP-N-acetyl-D-galactosaminuronic acid + 2 NADH + 2 H+ (R06894, EC 1.1.1.-). Catalysed by UDP-N-acetyl-D-glucosamine/UDP-N-acetyl-D-galactosamine dehydrogenase: HGN31_15685.

[Reaction sequence 89 (genes listed for only part of it)]
1. 1,6-Anhydro-N-acetyl-beta-muramate <=> N-Acetylmuramic acid 6-phosphate. ATP + 1,6-Anhydro-N-acetyl-beta-muramate + H2O <=> ADP + N-Acetylmuramic acid 6-phosphate (R12755, EC 2.7.1.170). Catalysed by anhydro-N-acetylmuramic acid kinase: HGN31_03625.
2. N-Acetylmuramic acid 6-phosphate <=> N-Acetylmuramate. Reaction R11785. No gene is listed for this step.
3. N-Acetylmuramate <=> N-Acetylmuramic acid alpha-1-phosphate. Reaction R11024. No gene is listed for this step.
4. N-Acetylmuramic acid alpha-1-phosphate <=> UDP-N-acetylmuramate. N-Acetylmuramic acid alpha-1-phosphate + UTP <=> UDP-N-acetylmuramate + Diphosphate (R11025, EC 2.7.7.99). Catalysed by N-acetyl-alpha-D-muramate 1-phosphate uridylyltransferase: HGN31_09910.

[Further reactions]
Catechol <=> 2-Hydroxymuconate semialdehyde. Catechol + Oxygen <=> 2-Hydroxymuconate semialdehyde (R00816, EC 1.13.11.2). Catalysed by catechol 2,3-dioxygenase: HGN31_01115.
4-Methylcatechol <=> 2-Hydroxy-5-methyl-cis,cis-muconic semialdehyde. 4-Methylcatechol + Oxygen <=> 2-Hydroxy-5-methyl-cis,cis-muconic semialdehyde (R05295, EC 1.13.11.2). Catalysed by catechol 2,3-dioxygenase: HGN31_01115.
3-Oxo-OPC8-CoA <=> OPC6-CoA. OPC6-CoA + Acetyl-CoA <=> CoA + 3-Oxo-OPC8-CoA (R07891, EC 2.3.1.16). Catalysed by acetyl-CoA acyltransferase: HGN31_14850.
3-Oxo-OPC6-CoA <=> OPC4-CoA. OPC4-CoA + Acetyl-CoA <=> CoA + 3-Oxo-OPC6-CoA (R07895, EC 2.3.1.16). Catalysed by acetyl-CoA acyltransferase: HGN31_14850.
3-Oxo-OPC4-CoA <=> (+)-7-Isojasmonic acid CoA. (+)-7-Isojasmonic acid CoA + Acetyl-CoA <=> CoA + 3-Oxo-OPC4-CoA (R07899, EC 2.3.1.16). Catalysed by acetyl-CoA acyltransferase: HGN31_14850.
Pyruvate <=> Oxaloacetate. ATP + Pyruvate + HCO3- <=> ADP + Orthophosphate + Oxaloacetate (R00344, EC 6.4.1.1). Catalysed by pyruvate carboxylase: HGN31_04455.
2-Oxoglutarate <=> L-Glutamate. L-Glutamate + NADP+ + H2O <=> 2-Oxoglutarate + Ammonia + NADPH + H+ (R00248, EC 1.4.1.13, 1.4.1.3, 1.4.1.4). Catalysed by glutamate dehydrogenase (NAD(P)+): HGN31_12940; glutamate dehydrogenase (NADP+): gdhA (HGN31_10255); glutamate synthase (NADPH) large chain: gltB (HGN31_09655); glutamate synthase (NADPH) small chain: HGN31_09645.
5'-Methylthioadenosine <=> 5-Methylthio-D-ribose. 5'-Methylthioadenosine + H2O <=> Adenine + 5-Methylthio-D-ribose (R01401, EC 3.2.2.9). Catalysed by adenosylhomocysteine nucleosidase: HGN31_14185.
5'-Methylthioadenosine <=> S-Methyl-5-thio-D-ribose 1-phosphate. 5'-Methylthioadenosine + Orthophosphate <=> Adenine + S-Methyl-5-thio-D-ribose 1-phosphate (R01402, EC 2.4.2.28). Catalysed by purine-nucleoside/S-methyl-5'-thioadenosine phosphorylase / adenosine deaminase: pgeF.
5-Oxopentanoate <=> Glutarate. 5-Oxopentanoate + NAD+ + H2O <=> Glutarate + NADH + H+ (R02401, EC 1.2.1.20). Catalysed by succinate-semialdehyde dehydrogenase / glutarate-semialdehyde dehydrogenase: HGN31_08760.
Glutaryl-CoA <=> Crotonoyl-CoA. Glutaryl-CoA + Electron-transferring flavoprotein <=> Crotonoyl-CoA + Reduced electron-transferring flavoprotein + CO2 (R02488, EC 1.3.8.6). Catalysed by glutaryl-CoA dehydrogenase: HGN31_04750.
(1R,6R)-6-Hydroxy-2-succinylcyclohexa-2,4-diene-1-carboxylate <=> 2-Succinylbenzoate. 2-Succinylbenzoate + H2O <=> (1R,6R)-6-Hydroxy-2-succinylcyclohexa-2,4-diene-1-carboxylate (R04031, EC 4.2.1.113). Catalysed by o-succinylbenzoate synthase: menC (HGN31_13885).
D-Glycerate <=> 2-Phospho-D-glycerate. D-Glycerate + ATP <=> 2-Phospho-D-glycerate + ADP (R08572, EC 2.7.1.165). Catalysed by glycerate 2-kinase: HGN31_13190.
N6-(L-1,3-Dicarboxypropyl)-L-lysine <=> L-Lysine. N6-(L-1,3-Dicarboxypropyl)-L-lysine + NAD+ + H2O <=> L-Lysine + 2-Oxoglutarate + NADH + H+ (R00715, EC 1.5.1.7). Catalysed by saccharopine dehydrogenase (NAD+, L-lysine forming): HGN31_07870.
1-Deoxy-D-xylulose 5-phosphate + Iminoglycine + Thiocarboxy-[sulfur-carrier protein] <=> 2-[(2R,5Z)-2-Carboxy-4-methylthiazol-5(2H)-ylidene]ethyl phosphate. 1-Deoxy-D-xylulose 5-phosphate + Iminoglycine + Thiocarboxy-[sulfur-carrier protein] <=> 2-[(2R,5Z)-2-Carboxy-4-methylthiazol-5(2H)-ylidene]ethyl phosphate + Sulfur-carrier protein + 2 H2O (R10247, EC 2.8.1.10). Catalysed by thiazole synthase: HGN31_12915.
4-Amino-5-hydroxymethyl-2-methylpyrimidine diphosphate + 2-(2-Carboxy-4-methylthiazol-5-yl)ethyl phosphate <=> Thiamin monophosphate. 4-Amino-5-hydroxymethyl-2-methylpyrimidine diphosphate + 2-(2-Carboxy-4-methylthiazol-5-yl)ethyl phosphate <=> Thiamin monophosphate + Diphosphate + CO2 (R10712, EC 2.5.1.3). Catalysed by thiamine-phosphate pyrophosphorylase: HGN31_12910, HGN31_15035.
Demethylmenaquinol <=> Menaquinol. Demethylmenaquinol + S-Adenosyl-L-methionine <=> Menaquinol + S-Adenosyl-L-homocysteine (R09736, EC 2.1.1.163). Catalysed by demethylmenaquinone methyltransferase / 2-methoxy-6-polyprenyl-1,4-benzoquinol methylase: ubiE.
trans-Cinnamate <=> cis-3-(3-Carboxyethenyl)-3,5-cyclohexadiene-1,2-diol. trans-Cinnamate + Oxygen + NADH + H+ <=> cis-3-(3-Carboxyethenyl)-3,5-cyclohexadiene-1,2-diol + NAD+ (R06783, EC 1.14.12.19). Catalysed by 3-phenylpropionate/trans-cinnamate dioxygenase ferredoxin reductase component: HGN31_07980.
trans-3-Hydroxycinnamate <=> trans-2,3-Dihydroxycinnamate. trans-3-Hydroxycinnamate + Oxygen + NADH + H+ <=> trans-2,3-Dihydroxycinnamate + H2O + NAD+ (R06787, EC 1.14.13.127). Catalysed by 3-(3-hydroxy-phenyl)propionate hydroxylase: HGN31_06685.
5-Carboxy-2-pentenoyl-CoA <=> (3S)-3-Hydroxyadipyl-CoA. 5-Carboxy-2-pentenoyl-CoA + H2O <=> (3S)-3-Hydroxyadipyl-CoA (R06942, EC 4.2.1.17). Catalysed by 3-hydroxyacyl-CoA dehydrogenase / enoyl-CoA hydratase / 3-hydroxybutyryl-CoA epimerase: HGN31_03975.
(3S)-3-Hydroxyadipyl-CoA <=> 3-Oxoadipyl-CoA. (3S)-3-Hydroxyadipyl-CoA + NAD+ <=> 3-Oxoadipyl-CoA + NADH + H+ (R06941, EC 1.1.1.157, 1.1.1.35). Catalysed by 3-hydroxybutyryl-CoA dehydrogenase: HGN31_00980, HGN31_09235; 3-hydroxyacyl-CoA dehydrogenase / enoyl-CoA hydratase / 3-hydroxybutyryl-CoA epimerase: HGN31_03975.
3-Oxoadipyl-CoA <=> Succinyl-CoA. Succinyl-CoA + Acetyl-CoA <=> CoA + 3-Oxoadipyl-CoA (R00829, EC 2.3.1.16). Catalysed by acetyl-CoA acyltransferase: HGN31_14850.
Coproporphyrin III <=> Fe-coproporphyrin III. Fe-coproporphyrin III + 2 H+ <=> Coproporphyrin III + Fe2+ (R11329, EC 4.99.1.9). Catalysed by protoporphyrin/coproporphyrin ferrochelatase: HGN31_07630.
L-Tryptophan <=> L-Formylkynurenine. L-Tryptophan + Oxygen <=> L-Formylkynurenine (R00678, EC 1.13.11.11). Catalysed by tryptophan 2,3-dioxygenase: HGN31_08215.
3-Hydroxy-L-kynurenine <=> 3-Hydroxyanthranilate. 3-Hydroxy-L-kynurenine + H2O <=> 3-Hydroxyanthranilate + L-Alanine (R02668, EC 3.7.1.3). Catalysed by kynureninase: kynU (HGN31_06105).
Nicotinate D-ribonucleotide <=> Deamino-NAD+. ATP + Nicotinate D-ribonucleotide <=> Diphosphate + Deamino-NAD+ (R03005, EC 2.7.7.18). Catalysed by nicotinate-nucleotide adenylyltransferase: HGN31_02580.
Deamino-NAD+ <=> NAD+. ATP + Deamino-NAD+ + Ammonia <=> AMP + Diphosphate + NAD+ (R00189, EC 6.3.1.5). Catalysed by NAD+ synthase: HGN31_08700.
Glycine <=> Iminoglycine. Glycine + Oxygen <=> Iminoglycine + Hydrogen peroxide (R07463, EC 1.4.3.19). Catalysed by glycine oxidase: HGN31_07215, thiO (HGN31_12925).
(Z)-But-2-ene-1,2,3-tricarboxylate <=> (2S,3R)-3-Hydroxybutane-1,2,3-tricarboxylate. (2S,3R)-3-Hydroxybutane-1,2,3-tricarboxylate <=> (Z)-But-2-ene-1,2,3-tricarboxylate + H2O (R04425, EC 4.2.1.99). Catalysed by aconitate hydratase A / 2-methylisocitrate dehydratase: acnA.
Oxaloacetate <=> L-Aspartate. L-Aspartate + 2-Oxoglutarate <=> Oxaloacetate + L-Glutamate (R00355, EC 2.6.1.1). Catalysed by aspartate aminotransferase: HGN31_10170; aspartate aminotransferase: HGN31_08810.
Glycine <=> 5-Aminolevulinate. Succinyl-CoA + Glycine <=> 5-Aminolevulinate + CoA + CO2 (R00830, EC 2.3.1.37). Catalysed by 5-aminolevulinate synthase: hemA (HGN31_03745).
Anthraniloyl-CoA <=> 2-Methylquinolin-4-ol. Anthraniloyl-CoA + 2 Malonyl-CoA <=> 2-Methylquinolin-4-ol + 3 CO2 + 3 CoA (R12049, EC 2.3.1.-). Catalysed by acyl carrier protein: HGN31_01360, HGN31_12230.
Indoleglycerol phosphate <=> Indole. Indoleglycerol phosphate <=> Indole + D-Glyceraldehyde 3-phosphate (R02340, EC 4.2.1.20). Catalysed by tryptophan synthase alpha chain: HGN31_01960; tryptophan synthase beta chain: trpB.
7-Cyano-7-carbaguanine <=> 7-Aminomethyl-7-carbaguanine. 7-Aminomethyl-7-carbaguanine + 2 NADP+ <=> 7-Cyano-7-carbaguanine + 2 NADPH + 2 H+ (R07605, EC 1.7.1.13). Catalysed by 7-cyano-7-deazaguanine reductase: queF (HGN31_14325).
Acetate <=> Acetyl-CoA. ATP + Acetate + CoA <=> AMP + Diphosphate + Acetyl-CoA (R00235, EC 6.2.1.1). Catalysed by acetyl-CoA synthetase: HGN31_00730, acs (HGN31_01265).
5,10-Methylenetetrahydrofolate <=> 5-Methyltetrahydrofolate. 5-Methyltetrahydrofolate + NAD+ <=> 5,10-Methylenetetrahydrofolate + NADH + H+ (R07168, EC 1.5.1.54). Catalysed by methylenetetrahydrofolate reductase (NADH): metF (HGN31_08870).
Thiamine <=> Thiamin diphosphate. ATP + Thiamine <=> AMP + Thiamin diphosphate (R00619, EC 2.7.6.2). Catalysed by thiamine pyrophosphokinase: HGN31_03110.
2-trans,6-trans-Farnesal <=> Farnesoic acid. 2-trans,6-trans-Farnesal + NAD+ + H2O <=> Farnesoic acid + NADH + H+ (R08146, EC 1.2.1.3). Catalysed by aldehyde dehydrogenase (NAD+): HGN31_08625, HGN31_09550, HGN31_11150.

Name of this pathway: Metabolic pathways - Paracoccus sanguinis
KEGG pathway psan01100
